beta-Lactam resistance - Caulobacter vibrioides CB15
KEGG pathway ccr01501
Organism: Caulobacter vibrioides CB15 (Prokaryotes > Bacteria > Alphaproteobacteria > Caulobacter)
Projected from a reference pathway through KEGG orthologs, so not all of it need apply to this organism.
Class: Human Diseases > Drug resistance: antimicrobial

The beta-lactam antibiotics are the most widely used group of antibiotics, which exert their effect by interfering with the structural crosslinking of peptidoglycans in bacterial cell walls. Over the past decades, a rapid increase in the number of beta-lactam-resistant clinical isolates is observed. Bacterial resistance to beta-lactam antibiotics can be achieved by any of the following strategies: producing inactivating enzymes called beta-lactamases, altering the beta-lactam targets of penicillin-binding proteins (PBPs), reducing transport of beta-lactams into the periplasmic space via changes in porins, and using the mechanisms for exclusion of beta-lactams by way of efflux pumps. Resistance may result from intrinsic properties of organisms, through gene mutations, and through plasmid- and transposon-specified genes.

## Interactions and regulation (reference wiring, genes placed by orthology)
  Key: -> activation, -| inhibition, => induced expression, =| repressed expression, --- binding, -+- dissociation, ..> indirect effect, -/- lost interaction, ... state change.
  CC_2006 [nagZ] -| CC_1640 [blaI] group (CC_1640 [blaI], CC_3150 [blaI], CC_1510 [blaI], CC_3507 [blaI]) (indirect effect)
  CC_1706 [ampC] -| beta-Lactam antibiotics
  beta-Lactam antibiotics -| CC_1875 [mrcA]/CC_0252 [mrcA]/CC_3277 [mrcA]; CC_1546 [mrdA]; CC_2560 [ftsI]; the complex of CC_0807 [acrB]/CC_1204 [acrB] + CC_0808 [acrA]/CC_1203 [acrA] + CC_1318 [tolC]/CC_1015 [tolC]/CC_0806 [oprM]
  beta-Lactam antibiotics -> CC_0137 [ampG] (indirect effect)
  beta-Lactam antibiotics -> CC_1639 [blaR1]/CC_3508 [blaR1]/CC_3151 [blaR1]
  CC_1639 [blaR1]/CC_3508 [blaR1]/CC_3151 [blaR1] -| CC_1640 [blaI] group
  CC_0137 [ampG] -> CC_2006 [nagZ] (indirect effect)
  CC_2139 [bla2] -| beta-Lactam antibiotics

## Genes
  CC_0137: ampG protein, putative [K08218]
  CC_2006: glycosyl hydrolase, family 3 [K01207; EC 3.2.1.52]
  CC_1706: hypothetical protein [K01467; EC 3.5.2.6]
  CC_1639: ankyrin-related protein [K02172]
  CC_3508: hypothetical protein [K02172]
  CC_3151: hypothetical protein [K02172]
  CC_1640: transcriptional regulator, BlaI family [K02171]
  CC_3150: conserved hypothetical protein [K02171]
  CC_1510: transcriptional regulator, BlaI family, putative [K02171]
  CC_3507: transcriptional regulator, BlaI family, putative [K02171]
  CC_0808: HlyD family secretion protein [K03585]
  CC_1203: HlyD family secretion protein [K03585]
  CC_0807: AcrB/AcrD/AcrF family protein [K18138]
  CC_1204: AcrB/AcrD/AcrF family protein [K18138]
  CC_0806: efflux system protein [K18139]
  CC_1318: outer membrane protein TolC, putative [K12340]
  CC_1015: type I secretion system outer membrane protein RsaF [K12340]
  CC_1875: penicillin-binding protein, 1A family [K05366; EC 2.4.99.28, 3.4.16.4]
  CC_0252: penicillin-binding protein, 1A family [K05366; EC 2.4.99.28, 3.4.16.4]
  CC_3277: penicillin-binding protein, 1A family [K05366; EC 2.4.99.28, 3.4.16.4]
  CC_1546: penicillin-binding protein 2 [K05515; EC 3.4.16.4]
  CC_2560: penicillin-binding protein B [K03587; EC 3.4.16.4]
  CC_2139: metallo-beta-lactamase superfamily protein [K17837; EC 3.5.2.6]
